One subsystem of LF82 (PaulineGHG/aucomana), a genome-scale metabolic model of an organism or community that the file does not name: 3 reactions and 3 genes.

- dTTP + H+ + α-D-glucopyranose 1-phosphate => dTDP-α-D-glucose + diphosphate in the cytosol. glucose-1-phosphate thymidylyltransferase 2, encoded by LF82_1861.
- dTDP-α-D-glucose => H2O + dTDP-4-dehydro-6-deoxy-α-D-glucopyranose in the cytosol. dTDP-glucose 4,6-dehydratase, encoded by LF82_1860.
- dTDP-4-dehydro-6-deoxy-α-D-glucopyranose => dTDP-4-dehydro-β-L-rhamnose in the cytosol. dTDP-4-dehydro-6-deoxy-D-glucose 3,5-epimerase, encoded by LF82_2428.

Subsystem: dTDP-4-O-demethyl-beta-L-noviose biosynthesis